wMC1 (hongzhonglu/digital_cell_course): Fatty acid degradation
Organism: Saccharomyces cerevisiae S288C
117 reactions and 19 genes.
The model file names no subsystems; reactions are grouped by the subsystem or pathway that their identifiers have in BiGG, VMH, KEGG or MetaCyc, so a group may be only a fragment of its pathway.

1. acetyl-CoA C-acyltransferase (palmitoyl-CoA) (No1)
   3-oxooctadecanoyl-CoA [peroxisome] + coenzyme A [peroxisome] + 1.87688e-05 prot_P27796 [cytoplasm] -> acetyl-CoA [peroxisome] + palmitoyl-CoA [peroxisome]
   Genes: POT1 [YIL160C]

2. acyl-CoA oxidase (hexadecanoyl-CoA) (No1)
   oxygen [peroxisome] + palmitoyl-CoA [peroxisome] + 3.56125e-06 prot_P13711 [cytoplasm] -> hexadec-2-enoyl-CoA [peroxisome] + hydrogen peroxide [peroxisome]
   Genes: POX1 [YGL205W]

3. fatty-acid--CoA ligase (hexadecanoate) (reversible) (No1)
   AMP [peroxisome] + diphosphate [peroxisome] + palmitoyl-CoA [peroxisome] + 0.000792707 prot_P39518 [cytoplasm] -> ATP [peroxisome] + coenzyme A [peroxisome] + palmitate [peroxisome]
   Genes: FAA2 [YER015W]

4. fatty-acid--CoA ligase (hexadecanoate) (No1)
   ATP [peroxisome] + coenzyme A [peroxisome] + palmitate [peroxisome] + 0.00957854 prot_P39518 [cytoplasm] -> AMP [peroxisome] + diphosphate [peroxisome] + palmitoyl-CoA [peroxisome]
   Genes: FAA2 [YER015W]

5. acetyl-CoA C-acyltransferase (tetracosanoyl-CoA) (No1)
   3-oxohexacosanoyl-CoA [peroxisome] + coenzyme A [peroxisome] + 1.87688e-05 prot_P27796 [cytoplasm] -> acetyl-CoA [peroxisome] + tetracosanoyl-CoA [peroxisome]
   Genes: POT1 [YIL160C]

6. acyl-CoA oxidase (tetracosanoyl-CoA) (No1)
   oxygen [peroxisome] + tetracosanoyl-CoA [peroxisome] + 3.23373e-05 prot_P13711 [cytoplasm] -> hydrogen peroxide [peroxisome] + trans-tetracos-2-enoyl-CoA [peroxisome]
   Genes: POX1 [YGL205W]

7. acetyl-CoA C-acyltransferase (myristoyl-CoA) (No1)
   3-oxopalmitoyl-CoA [peroxisome] + coenzyme A [peroxisome] + 1.87688e-05 prot_P27796 [cytoplasm] -> acetyl-CoA [peroxisome] + myristoyl-CoA [peroxisome]
   Genes: POT1 [YIL160C]

8. acyl-CoA oxidase (tetradecanoyl-CoA) (No1)
   myristoyl-CoA [peroxisome] + oxygen [peroxisome] + 3.23373e-05 prot_P13711 [cytoplasm] -> hydrogen peroxide [peroxisome] + trans-tetradec-2-enoyl-CoA [peroxisome]
   Genes: POX1 [YGL205W]

9. fatty-acid--CoA ligase (tetradecanoate) (reversible) (No1)
   AMP [peroxisome] + diphosphate [peroxisome] + myristoyl-CoA [peroxisome] + 0.000792707 prot_P39518 [cytoplasm] -> ATP [peroxisome] + coenzyme A [peroxisome] + myristate [peroxisome]
   Genes: FAA2 [YER015W]

10. fatty-acid--CoA ligase (tetradecanoate) (No1)
   ATP [peroxisome] + coenzyme A [peroxisome] + myristate [peroxisome] + 0.00957854 prot_P39518 [cytoplasm] -> AMP [peroxisome] + diphosphate [peroxisome] + myristoyl-CoA [peroxisome]
   Genes: FAA2 [YER015W]

11. acetyl-CoA C-acyltransferase (lauroyl-CoA) (No1)
   3-oxotetradecanoyl-CoA [peroxisome] + coenzyme A [peroxisome] + 1.87688e-05 prot_P27796 [cytoplasm] -> acetyl-CoA [peroxisome] + lauroyl-CoA [peroxisome]
   Genes: POT1 [YIL160C]

12. acyl-CoA oxidase (dodecanoyl-CoA) (No1)
   lauroyl-CoA [peroxisome] + oxygen [peroxisome] + 3.23373e-05 prot_P13711 [cytoplasm] -> hydrogen peroxide [peroxisome] + trans-dodec-2-enoyl-CoA [peroxisome]
   Genes: POX1 [YGL205W]

13. fatty-acid--CoA ligase (dodecanoate) (reversible) (No1)
   AMP [peroxisome] + diphosphate [peroxisome] + lauroyl-CoA [peroxisome] + 0.000792707 prot_P39518 [cytoplasm] -> ATP [peroxisome] + coenzyme A [peroxisome] + laurate [peroxisome]
   Genes: FAA2 [YER015W]

14. fatty-acid--CoA ligase (dodecanoate) (No1)
   ATP [peroxisome] + coenzyme A [peroxisome] + laurate [peroxisome] + 0.00957854 prot_P39518 [cytoplasm] -> AMP [peroxisome] + diphosphate [peroxisome] + lauroyl-CoA [peroxisome]
   Genes: FAA2 [YER015W]

15. acetyl-CoA C-acyltransferase (octanoyl-CoA) (No1)
   3-oxodecanoyl-CoA [peroxisome] + coenzyme A [peroxisome] + 1.87688e-05 prot_P27796 [cytoplasm] -> acetyl-CoA [peroxisome] + octanoyl-CoA [peroxisome]
   Genes: POT1 [YIL160C]

16. acyl-CoA oxidase (octanoyl-CoA) (No1)
   octanoyl-CoA [peroxisome] + oxygen [peroxisome] + 8.00512e-05 prot_P13711 [cytoplasm] -> hydrogen peroxide [peroxisome] + trans-oct-2-enoyl-CoA [peroxisome]
   Genes: POX1 [YGL205W]

17. fatty-acid--CoA ligase (octanoate) (reversible) (No1)
   AMP [peroxisome] + diphosphate [peroxisome] + octanoyl-CoA [peroxisome] + 0.000792707 prot_P39518 [cytoplasm] -> ATP [peroxisome] + coenzyme A [peroxisome] + octanoate [peroxisome]
   Genes: FAA2 [YER015W]

18. fatty-acid--CoA ligase (octanoate) (No1)
   ATP [peroxisome] + coenzyme A [peroxisome] + octanoate [peroxisome] + 0.00957854 prot_P39518 [cytoplasm] -> AMP [peroxisome] + diphosphate [peroxisome] + octanoyl-CoA [peroxisome]
   Genes: FAA2 [YER015W]

19. acetyl-CoA C-acyltransferase (decanoyl-CoA) (No1)
   3-oxolauroyl-CoA [peroxisome] + coenzyme A [peroxisome] + 1.87688e-05 prot_P27796 [cytoplasm] -> acetyl-CoA [peroxisome] + decanoyl-CoA [peroxisome]
   Genes: POT1 [YIL160C]

20. acyl-CoA oxidase (decanoyl-CoA) (No1)
   decanoyl-CoA [peroxisome] + oxygen [peroxisome] + 0.000181554 prot_P13711 [cytoplasm] -> hydrogen peroxide [peroxisome] + trans-dec-2-enoyl-CoA [peroxisome]
   Genes: POX1 [YGL205W]

21. fatty-acid--CoA ligase (decanoate) (reversible) (No1)
   AMP [peroxisome] + decanoyl-CoA [peroxisome] + diphosphate [peroxisome] + 0.000792707 prot_P39518 [cytoplasm] -> ATP [peroxisome] + coenzyme A [peroxisome] + decanoate [peroxisome]
   Genes: FAA2 [YER015W]

22. fatty-acid--CoA ligase (decanoate) (No1)
   ATP [peroxisome] + coenzyme A [peroxisome] + decanoate [peroxisome] + 0.00957854 prot_P39518 [cytoplasm] -> AMP [peroxisome] + decanoyl-CoA [peroxisome] + diphosphate [peroxisome]
   Genes: FAA2 [YER015W]

23. acyl-CoA oxidase (hexacosanoyl-CoA) (No1)
   hexacosanoyl-CoA [peroxisome] + oxygen [peroxisome] + 3.23373e-05 prot_P13711 [cytoplasm] -> hydrogen peroxide [peroxisome] + trans-hexacos-2-enoyl-CoA [peroxisome]
   Genes: POX1 [YGL205W]

24. alcohol dehydrogenase (ethanol to acetaldehyde) (No1)
   ethanol + NAD + 1.9425e-06 prot_P00331 -> acetaldehyde + H+ + NADH  (cytoplasm)
   Genes: ADH2 [YMR303C]

25. aldehyde dehydrogenase (acetaldehyde, NADP) (No1)
   acetaldehyde + H2O + NADP(+) + 1.26263e-05 prot_P54115 -> acetate + 2 H+ + NADPH  (cytoplasm)
   Genes: ALD6 [YPL061W]

26. alcohol dehydrogenase, (acetaldehyde to ethanol) (arm)
   acetaldehyde + H+ + NADH -> pmet_r_2115  (cytoplasm)
   Genes: ADH5 [YBR145W] or ADH1 [YOL086C]

27. mitochondrial alcohol dehydrogenase (arm)
   acetaldehyde + H+ + NADH -> pmet_r_0165  (mitochondrion)
   Genes: ADH4 [YGL256W] or ADH3 [YMR083W]

28. aldehyde dehydrogenase (2-methylbutanol, NAD) (arm)
   2-methylbutanal + H+ + NADH -> pmet_r_0166  (cytoplasm)
   Genes: ADH5 [YBR145W] or SFA1 [YDL168W] or ADH1 [YOL086C]

29. aldehyde dehydrogenase (2-methylbutanol, NAD) (arm)
   2-methylbutanal + H+ + NADH -> pmet_r_0167  (mitochondrion)
   Genes: ADH4 [YGL256W] or ADH3 [YMR083W]

30. aldehyde dehydrogenase (2-phenylethanol, NAD) (arm)
   H+ + NADH + phenylacetaldehyde -> pmet_r_0169  (cytoplasm)
   Genes: ADH5 [YBR145W] or SFA1 [YDL168W] or ADH1 [YOL086C]

31. aldehyde dehydrogenase (2-phenylethanol, NAD) (arm)
   H+ + NADH + phenylacetaldehyde -> pmet_r_0170  (mitochondrion)
   Genes: ADH4 [YGL256W] or ADH3 [YMR083W]

32. aldehyde dehydrogenase (acetylaldehyde, NAD) (No1)
   acetaldehyde [mitochondrion] + H2O [mitochondrion] + NAD [mitochondrion] + 7.73754e-06 prot_P46367 [cytoplasm] -> acetate [mitochondrion] + 2 H+ [mitochondrion] + NADH [mitochondrion]
   Genes: ALD4 [YOR374W]

33. aldehyde dehydrogenase (acetylaldehyde, NADP) (arm)
   acetaldehyde + H2O + NADP(+) -> pmet_r_0175  (mitochondrion)
   Genes: ALD5 [YER073W] or ALD4 [YOR374W]

34. aldehyde dehydrogenase (indole-3-acetaldehyde, NAD) (No1)
   H2O [mitochondrion] + indol-3-ylacetaldehyde [mitochondrion] + NAD [mitochondrion] + 3.90851e-06 prot_P46367 [cytoplasm] -> 2 H+ [mitochondrion] + indole-3-acetate [mitochondrion] + NADH [mitochondrion]
   Genes: ALD4 [YOR374W]

35. aldehyde dehydrogenase (indole-3-acetaldehyde, NADP) (arm)
   H2O + indol-3-ylacetaldehyde + NADP(+) -> pmet_r_0178  (mitochondrion)
   Genes: ALD5 [YER073W] or ALD4 [YOR374W]

36. aldehyde dehydrogenase (isoamyl alcohol, NAD) (arm)
   3-methylbutanal + H+ + NADH -> pmet_r_0179  (cytoplasm)
   Genes: ADH5 [YBR145W] or SFA1 [YDL168W] or ADH1 [YOL086C]

37. aldehyde dehydrogenase (isoamyl alcohol, NAD) (arm)
   3-methylbutanal + H+ + NADH -> pmet_r_0180  (mitochondrion)
   Genes: ADH4 [YGL256W] or ADH3 [YMR083W]

38. aldehyde dehydrogenase (isobutyl alcohol, NAD) (arm)
   H+ + isobutyraldehyde + NADH -> pmet_r_0182  (cytoplasm)
   Genes: ADH5 [YBR145W] or SFA1 [YDL168W] or ADH1 [YOL086C]

39. aldehyde dehydrogenase (isobutyl alcohol, NAD) (arm)
   H+ + isobutyraldehyde + NADH -> pmet_r_0183  (mitochondrion)
   Genes: ADH4 [YGL256W] or ADH3 [YMR083W]

40. aldehyde dehydrogenase (tryptophol, NAD) (arm)
   H+ + indol-3-ylacetaldehyde + NADH -> pmet_r_0186  (cytoplasm)
   Genes: ADH5 [YBR145W] or SFA1 [YDL168W] or ADH1 [YOL086C]

41. aldehyde dehydrogenase (tryptophol, NAD) (arm)
   H+ + indol-3-ylacetaldehyde + NADH -> pmet_r_0187  (mitochondrion)
   Genes: ADH4 [YGL256W] or ADH3 [YMR083W]

42. Aminobutyraldehyde dehydrogenase (No1)
   4-aminobutanal [mitochondrion] + H2O [mitochondrion] + NAD [mitochondrion] + 3.90851e-06 prot_P46367 [cytoplasm] -> gamma-aminobutyrate [mitochondrion] + 2 H+ [mitochondrion] + NADH [mitochondrion]
   Genes: ALD4 [YOR374W]

43. formaldehyde dehydrogenase (No1)
   formaldehyde + glutathione + NAD + 0.000217014 prot_P32771 -> H+ + NADH + S-formylglutathione  (cytoplasm)
   Genes: SFA1 [YDL168W]

44. N-formyltyrosine oxidase (No1)
   H+ + 2 N-formyl-L-tyrosine + NADPH + 0.000108085 prot_P21595 + 0.000108085 prot_P21623 -> N,N'-diformyldityrosine + NADP(+)  (cytoplasm)
   Genes: DIT2 [YDR402C] and DIT1 [YDR403W]

45. aldehyde dehydrogenase (indole-3-acetaldehyde, NADP) (No1)
   H2O + indol-3-ylacetaldehyde + NADP(+) + 1.26263e-05 prot_P54115 -> 2 H+ + indole-3-acetate + NADPH  (cytoplasm)
   Genes: ALD6 [YPL061W]

46. phytoceramidase (No1)
   cerotic acid [endoplasmic reticulum] + phytosphingosine [endoplasmic reticulum] + 2.17014e-06 prot_P21595 [cytoplasm] -> ceramide-2 (C26) [endoplasmic reticulum]
   Genes: DIT2 [YDR402C]

47. fatty-acid--CoA ligase (tetradecanoate), ER membrane (arm)
   coenzyme A + ATP + myristate -> pmet_r_2195  (endoplasmic reticulum membrane)
   Genes: FAA4 [YMR246W] or FAA1 [YOR317W]

48. fatty-acid--CoA ligase (hexadecanoate), ER membrane (arm)
   coenzyme A + ATP + palmitate -> pmet_r_2196  (endoplasmic reticulum membrane)
   Genes: FAA4 [YMR246W] or FAA1 [YOR317W]

49. fatty-acid--CoA ligase (hexadecenoate), ER membrane (arm)
   coenzyme A + ATP + palmitoleate -> pmet_r_2197  (endoplasmic reticulum membrane)
   Genes: FAA4 [YMR246W] or FAA1 [YOR317W]

50. fatty-acid--CoA ligase (octadecanoate), ER membrane (arm)
   coenzyme A + ATP + stearate -> pmet_r_2198  (endoplasmic reticulum membrane)
   Genes: FAA4 [YMR246W] or FAA1 [YOR317W]

51. fatty-acid--CoA ligase (octadecenoate), ER membrane (arm)
   coenzyme A + ATP + oleate -> pmet_r_2199  (endoplasmic reticulum membrane)
   Genes: FAA4 [YMR246W] or FAA1 [YOR317W]

52. fatty-acid--CoA ligase (tetradecanoate), lipid particle (arm)
   coenzyme A + ATP + myristate -> pmet_r_2201  (lipid particle)
   Genes: FAA4 [YMR246W] or FAA1 [YOR317W]

53. fatty-acid--CoA ligase (hexadecanoate), lipid particle (arm)
   coenzyme A + ATP + palmitate -> pmet_r_2202  (lipid particle)
   Genes: FAA4 [YMR246W] or FAA1 [YOR317W]

54. fatty-acid--CoA ligase (hexadecenoate), lipid particle (arm)
   coenzyme A + ATP + palmitoleate -> pmet_r_2203  (lipid particle)
   Genes: FAA4 [YMR246W] or FAA1 [YOR317W]

55. fatty-acid--CoA ligase (octadecanoate), lipid particle (arm)
   coenzyme A + ATP + stearate -> pmet_r_2204  (lipid particle)
   Genes: FAA4 [YMR246W] or FAA1 [YOR317W]

56. fatty-acid--CoA ligase (octadecenoate), lipid particle (arm)
   coenzyme A + ATP + oleate -> pmet_r_2205  (lipid particle)
   Genes: FAA4 [YMR246W] or FAA1 [YOR317W]

57. acetyl-CoA C-acyltransferase (acetyl-CoA) (No1)
   coenzyme A [peroxisome] + acetoacetyl-CoA [peroxisome] + 1.87688e-05 prot_P27796 [cytoplasm] -> 2 acetyl-CoA [peroxisome]
   Genes: POT1 [YIL160C]

58. acetyl-CoA C-acyltransferase (butanoyl-CoA) (No1)
   coenzyme A [peroxisome] + 3-oxohexanoyl-CoA [peroxisome] + 1.87688e-05 prot_P27796 [cytoplasm] -> acetyl-CoA [peroxisome] + butanoyl-CoA [peroxisome]
   Genes: POT1 [YIL160C]

59. acyl-CoA oxidase (butanoyl-CoA) (No1)
   oxygen [peroxisome] + butanoyl-CoA [peroxisome] + 3.23373e-05 prot_P13711 [cytoplasm] -> hydrogen peroxide [peroxisome] + but-2-enoyl-CoA [peroxisome]
   Genes: POX1 [YGL205W]

60. acetyl-CoA C-acyltransferase (hexanoyl-CoA) (No1)
   coenzyme A [peroxisome] + 3-oxooctanoyl-CoA [peroxisome] + 1.87688e-05 prot_P27796 [cytoplasm] -> acetyl-CoA [peroxisome] + hexanoyl-CoA [peroxisome]
   Genes: POT1 [YIL160C]

61. acyl-CoA oxidase (hexanoyl-CoA) (No1)
   oxygen [peroxisome] + hexanoyl-CoA [peroxisome] + 3.23373e-05 prot_P13711 [cytoplasm] -> hydrogen peroxide [peroxisome] + trans-hex-2-enoyl-CoA [peroxisome]
   Genes: POX1 [YGL205W]

62. acetyl-CoA C-acyltransferase (stearoyl-CoA) (No1)
   coenzyme A [peroxisome] + 3-oxoicosanoyl-CoA [peroxisome] + 1.87688e-05 prot_P27796 [cytoplasm] -> acetyl-CoA [peroxisome] + stearoyl-CoA [peroxisome]
   Genes: POT1 [YIL160C]

63. acyl-CoA oxidase (octadecanoyl-CoA) (No1)
   oxygen [peroxisome] + stearoyl-CoA [peroxisome] + 3.23373e-05 prot_P13711 [cytoplasm] -> hydrogen peroxide [peroxisome] + trans-octadec-2-enoyl-CoA [peroxisome]
   Genes: POX1 [YGL205W]

64. fatty-acid--CoA ligase (octadecanoate), peroxisome (reversible) (No1)
   AMP [peroxisome] + diphosphate [peroxisome] + stearoyl-CoA [peroxisome] + 0.000792707 prot_P39518 [cytoplasm] -> ATP [peroxisome] + coenzyme A [peroxisome] + stearate [peroxisome]
   Genes: FAA2 [YER015W]

65. fatty-acid--CoA ligase (octadecanoate), peroxisome (No1)
   ATP [peroxisome] + coenzyme A [peroxisome] + stearate [peroxisome] + 0.00957854 prot_P39518 [cytoplasm] -> AMP [peroxisome] + diphosphate [peroxisome] + stearoyl-CoA [peroxisome]
   Genes: FAA2 [YER015W]

66. acetyl-CoA C-acyltransferase (icosanoyl-CoA) (No1)
   coenzyme A [peroxisome] + 3-oxodocosanoyl-CoA [peroxisome] + 1.87688e-05 prot_P27796 [cytoplasm] -> acetyl-CoA [peroxisome] + icosanoyl-CoA [peroxisome]
   Genes: POT1 [YIL160C]

67. acyl-CoA oxidase (icosanoyl-CoA) (No1)
   oxygen [peroxisome] + icosanoyl-CoA [peroxisome] + 3.23373e-05 prot_P13711 [cytoplasm] -> hydrogen peroxide [peroxisome] + trans-icos-2-enoyl-CoA [peroxisome]
   Genes: POX1 [YGL205W]

68. acetyl-CoA C-acyltransferase (docosanoyl-CoA) (No1)
   coenzyme A [peroxisome] + 3-oxotetracosanoyl-CoA [peroxisome] + 1.87688e-05 prot_P27796 [cytoplasm] -> acetyl-CoA [peroxisome] + docosanoyl-CoA [peroxisome]
   Genes: POT1 [YIL160C]

69. acyl-CoA oxidase (docosanoyl-CoA) (No1)
   oxygen [peroxisome] + docosanoyl-CoA [peroxisome] + 3.23373e-05 prot_P13711 [cytoplasm] -> hydrogen peroxide [peroxisome] + trans-docos-2-enoyl-CoA [peroxisome]
   Genes: POX1 [YGL205W]

70. acetyl-CoA C-acyltransferase (cis-tetradec-7-enoyl-CoA) (No1)
   coenzyme A [peroxisome] + 3-oxo-cis-hexadec-9-enoyl-CoA [peroxisome] + 1.87688e-05 prot_P27796 [cytoplasm] -> acetyl-CoA [peroxisome] + cis-tetradec-7-enoyl-CoA [peroxisome]
   Genes: POT1 [YIL160C]

71. acyl-CoA oxidase (cis-tetradec-7-enoyl-CoA) (No1)
   oxygen [peroxisome] + cis-tetradec-7-enoyl-CoA [peroxisome] + 3.23373e-05 prot_P13711 [cytoplasm] -> hydrogen peroxide [peroxisome] + trans-2,cis-7-tetradecadienoyl-CoA [peroxisome]
   Genes: POX1 [YGL205W]

72. acetyl-CoA C-acyltransferase (cis-dodec-5-enoyl-CoA) (No1)
   coenzyme A [peroxisome] + 3-oxo-cis-tetradec-7-enoyl-CoA [peroxisome] + 1.87688e-05 prot_P27796 [cytoplasm] -> acetyl-CoA [peroxisome] + cis-dodec-5-enoyl-CoA [peroxisome]
   Genes: POT1 [YIL160C]

73. acyl-CoA oxidase (cis-dodec-5-enoyl-CoA) (No1)
   oxygen [peroxisome] + cis-dodec-5-enoyl-CoA [peroxisome] + 3.23373e-05 prot_P13711 [cytoplasm] -> hydrogen peroxide [peroxisome] + trans-2,cis-5-dodecadienoyl-CoA [peroxisome]
   Genes: POX1 [YGL205W]

74. delta3,delta2-enoyl-CoA isomerase (trans-2,cis-5-dodecadienoyl-CoA) (No1)
   trans-2,cis-5-dodecadienoyl-CoA [peroxisome] + 4.2735e-05 prot_Q05871 [cytoplasm] -> trans-3,cis-5-dodecadienoyl-CoA [peroxisome]
   Genes: ECI1 [YLR284C]

75. acetyl-CoA C-acyltransferase (cis-dec-3-enoyl-CoA) (No1)
   coenzyme A [peroxisome] + 3-oxo-cis-dodec-5-enoyl-CoA [peroxisome] + 1.87688e-05 prot_P27796 [cytoplasm] -> acetyl-CoA [peroxisome] + cis-dec-3-enoyl-CoA [peroxisome]
   Genes: POT1 [YIL160C]

76. delta3,delta2-enoyl-CoA isomerase (cis-dec-3-enoyl-CoA) (No1)
   cis-dec-3-enoyl-CoA [peroxisome] + 4.2735e-05 prot_Q05871 [cytoplasm] -> trans-dec-2-enoyl-CoA [peroxisome]
   Genes: ECI1 [YLR284C]

77. acetyl-CoA C-acyltransferase (cis-hexadec-7-enoyl-CoA) (No1)
   coenzyme A [peroxisome] + 3-oxo-cis-octadec-9-enoyl-CoA [peroxisome] + 1.87688e-05 prot_P27796 [cytoplasm] -> acetyl-CoA [peroxisome] + cis-hexadec-7-enoyl-CoA [peroxisome]
   Genes: POT1 [YIL160C]

78. acyl-CoA oxidase (cis-hexadec-7-enoyl-CoA) (No1)
   oxygen [peroxisome] + cis-hexadec-7-enoyl-CoA [peroxisome] + 3.23373e-05 prot_P13711 [cytoplasm] -> hydrogen peroxide [peroxisome] + trans-2,cis-7-hexadecadienoyl-CoA [peroxisome]
   Genes: POX1 [YGL205W]

79. acetyl-CoA C-acyltransferase (cis-tetradec-5-enoyl-CoA) (No1)
   coenzyme A [peroxisome] + 3-oxo-cis-hexadec-7-enoyl-CoA [peroxisome] + 1.87688e-05 prot_P27796 [cytoplasm] -> acetyl-CoA [peroxisome] + cis-tetradec-5-enoyl-CoA [peroxisome]
   Genes: POT1 [YIL160C]

80. acyl-CoA oxidase (cis-tetradec-5-enoyl-CoA) (No1)
   oxygen [peroxisome] + cis-tetradec-5-enoyl-CoA [peroxisome] + 3.23373e-05 prot_P13711 [cytoplasm] -> hydrogen peroxide [peroxisome] + trans-2,cis-5-tetradecadienoyl-CoA [peroxisome]
   Genes: POX1 [YGL205W]

81. delta3,delta2-enoyl-CoA isomerase (trans-2,cis-5-tetradecadienoyl-CoA) (No1)
   trans-2,cis-5-tetradecadienoyl-CoA [peroxisome] + 4.2735e-05 prot_Q05871 [cytoplasm] -> trans-3,cis-5-tetradecadienoyl-CoA [peroxisome]
   Genes: ECI1 [YLR284C]

82. acetyl-CoA C-acyltransferase (cis-dodec-3-enoyl-CoA) (No1)
   coenzyme A [peroxisome] + 3-oxo-cis-tetradec-5-enoyl-CoA [peroxisome] + 1.87688e-05 prot_P27796 [cytoplasm] -> acetyl-CoA [peroxisome] + cis-dodec-3-enoyl-CoA [peroxisome]
   Genes: POT1 [YIL160C]

83. delta3,delta2-enoyl-CoA isomerase (cis-dodec-3-enoyl-CoA) (No1)
   cis-dodec-3-enoyl-CoA [peroxisome] + 4.2735e-05 prot_Q05871 [cytoplasm] -> trans-dodec-2-enoyl-CoA [peroxisome]
   Genes: ECI1 [YLR284C]

84. delta3,delta2-enoyl-CoA isomerase (trans-dodec-3-enoyl-CoA) (No1)
   trans-dodec-3-enoyl-CoA [peroxisome] + 4.2735e-05 prot_Q05871 [cytoplasm] -> trans-dodec-2-enoyl-CoA [peroxisome]
   Genes: ECI1 [YLR284C]

85. delta3,delta2-enoyl-CoA isomerase (trans-tetradec-3-enoyl-CoA) (No1)
   trans-tetradec-3-enoyl-CoA [peroxisome] + 4.2735e-05 prot_Q05871 [cytoplasm] -> trans-tetradec-2-enoyl-CoA [peroxisome]
   Genes: ECI1 [YLR284C]

86. fatty-acid--CoA ligase (tetradecanoate), ER membrane (reversible) (arm)
   myristoyl-CoA + AMP + diphosphate -> pmet_r_2195_REV  (endoplasmic reticulum membrane)
   Genes: FAA4 [YMR246W] or FAA1 [YOR317W]

87. fatty-acid--CoA ligase (hexadecanoate), ER membrane (reversible) (arm)
   palmitoyl-CoA + AMP + diphosphate -> pmet_r_2196_REV  (endoplasmic reticulum membrane)
   Genes: FAA4 [YMR246W] or FAA1 [YOR317W]

88. fatty-acid--CoA ligase (hexadecenoate), ER membrane (reversible) (arm)
   palmitoleoyl-CoA(4-) + AMP + diphosphate -> pmet_r_2197_REV  (endoplasmic reticulum membrane)
   Genes: FAA4 [YMR246W] or FAA1 [YOR317W]

89. fatty-acid--CoA ligase (octadecanoate), ER membrane (reversible) (arm)
   stearoyl-CoA + AMP + diphosphate -> pmet_r_2198_REV  (endoplasmic reticulum membrane)
   Genes: FAA4 [YMR246W] or FAA1 [YOR317W]

90. fatty-acid--CoA ligase (octadecenoate), ER membrane (reversible) (arm)
   oleoyl-CoA + AMP + diphosphate -> pmet_r_2199_REV  (endoplasmic reticulum membrane)
   Genes: FAA4 [YMR246W] or FAA1 [YOR317W]

91. fatty-acid--CoA ligase (tetradecanoate), lipid particle (reversible) (arm)
   diphosphate + AMP + myristoyl-CoA -> pmet_r_2201_REV  (lipid particle)
   Genes: FAA4 [YMR246W] or FAA1 [YOR317W]

92. fatty-acid--CoA ligase (hexadecanoate), lipid particle (reversible) (arm)
   diphosphate + AMP + palmitoyl-CoA -> pmet_r_2202_REV  (lipid particle)
   Genes: FAA4 [YMR246W] or FAA1 [YOR317W]

93. fatty-acid--CoA ligase (hexadecenoate), lipid particle (reversible) (arm)
   diphosphate + AMP + palmitoleoyl-CoA(4-) -> pmet_r_2203_REV  (lipid particle)
   Genes: FAA4 [YMR246W] or FAA1 [YOR317W]

94. fatty-acid--CoA ligase (octadecanoate), lipid particle (reversible) (arm)
   diphosphate + AMP + stearoyl-CoA -> pmet_r_2204_REV  (lipid particle)
   Genes: FAA4 [YMR246W] or FAA1 [YOR317W]

95. fatty-acid--CoA ligase (octadecenoate), lipid particle (reversible) (arm)
   diphosphate + AMP + oleoyl-CoA -> pmet_r_2205_REV  (lipid particle)
   Genes: FAA4 [YMR246W] or FAA1 [YOR317W]

96. acetyl-CoA C-acetyltransferase (No1)
   2 acetyl-CoA + 3.08642e-07 prot_P41338 -> acetoacetyl-CoA + coenzyme A  (cytoplasm)
   Genes: ERG10 [YPL028W]

97. acetyl-CoA C-acetyltransferase (reversible) (No1)
   acetoacetyl-CoA + coenzyme A + 5.55556e-11 prot_P41338 -> 2 acetyl-CoA  (cytoplasm)
   Genes: ERG10 [YPL028W]

98. acetyl-CoA C-acetyltransferase (No1)
   2 acetyl-CoA [mitochondrion] + 3.08642e-07 prot_P41338 [cytoplasm] -> acetoacetyl-CoA [mitochondrion] + coenzyme A [mitochondrion]
   Genes: ERG10 [YPL028W]

99. acetyl-CoA C-acetyltransferase (reversible) (No1)
   acetoacetyl-CoA [mitochondrion] + coenzyme A [mitochondrion] + 5.55556e-11 prot_P41338 [cytoplasm] -> 2 acetyl-CoA [mitochondrion]
   Genes: ERG10 [YPL028W]

100. fatty-acid--CoA ligase (dodecanoate), ER membrane (No1)
   coenzyme A [endoplasmic reticulum membrane] + ATP [endoplasmic reticulum membrane] + laurate [endoplasmic reticulum membrane] + 0.00957854 prot_P30624 [cytoplasm] -> lauroyl-CoA [endoplasmic reticulum membrane] + AMP [endoplasmic reticulum membrane] + diphosphate [endoplasmic reticulum membrane]
   Genes: FAA1 [YOR317W]

101. fatty-acid--CoA ligase (dodecanoate), ER membrane (reversible) (No1)
   lauroyl-CoA [endoplasmic reticulum membrane] + AMP [endoplasmic reticulum membrane] + diphosphate [endoplasmic reticulum membrane] + 0.000792707 prot_P30624 [cytoplasm] -> coenzyme A [endoplasmic reticulum membrane] + ATP [endoplasmic reticulum membrane] + laurate [endoplasmic reticulum membrane]
   Genes: FAA1 [YOR317W]

102. fatty-acid--CoA ligase (dodecanoate), lipid particle (No1)
   coenzyme A [lipid particle] + ATP [lipid particle] + laurate [lipid particle] + 0.00957854 prot_P30624 [cytoplasm] -> diphosphate [lipid particle] + AMP [lipid particle] + lauroyl-CoA [lipid particle]
   Genes: FAA1 [YOR317W]

103. fatty-acid--CoA ligase (dodecanoate), lipid particle (reversible) (No1)
   diphosphate [lipid particle] + AMP [lipid particle] + lauroyl-CoA [lipid particle] + 0.000792707 prot_P30624 [cytoplasm] -> coenzyme A [lipid particle] + ATP [lipid particle] + laurate [lipid particle]
   Genes: FAA1 [YOR317W]

104. fatty-acid--CoA ligase (hexadecenoate), peroxisome (No1)
   ATP [peroxisome] + coenzyme A [peroxisome] + palmitoleate [peroxisome] + 0.00957854 prot_P39518 [cytoplasm] -> AMP [peroxisome] + diphosphate [peroxisome] + palmitoleoyl-CoA(4-) [peroxisome]
   Genes: FAA2 [YER015W]

105. acyl-CoA oxidase (palmitoleoyl-CoA) (No1)
   oxygen [peroxisome] + palmitoleoyl-CoA(4-) [peroxisome] + 3.23373e-05 prot_P13711 [cytoplasm] -> hydrogen peroxide [peroxisome] + trans-2,cis-9-hexadecadienoyl-CoA [peroxisome]
   Genes: POX1 [YGL205W]

106. fatty-acid--CoA ligase (hexadecenoate), peroxisome (reversible) (No1)
   AMP [peroxisome] + diphosphate [peroxisome] + palmitoleoyl-CoA(4-) [peroxisome] + 0.000792707 prot_P39518 [cytoplasm] -> ATP [peroxisome] + coenzyme A [peroxisome] + palmitoleate [peroxisome]
   Genes: FAA2 [YER015W]

107. fatty-acid--CoA ligase (octadecenoate), peroxisome (No1)
   ATP [peroxisome] + coenzyme A [peroxisome] + oleate [peroxisome] + 0.00957854 prot_P39518 [cytoplasm] -> AMP [peroxisome] + diphosphate [peroxisome] + oleoyl-CoA [peroxisome]
   Genes: FAA2 [YER015W]

108. acyl-CoA oxidase (oleoyl-CoA) (No1)
   oleoyl-CoA [peroxisome] + oxygen [peroxisome] + 3.23373e-05 prot_P13711 [cytoplasm] -> hydrogen peroxide [peroxisome] + trans-2,cis-9-octadecadienoyl-CoA [peroxisome]
   Genes: POX1 [YGL205W]

109. fatty-acid--CoA ligase (octadecenoate), peroxisome (reversible) (No1)
   AMP [peroxisome] + diphosphate [peroxisome] + oleoyl-CoA [peroxisome] + 0.000792707 prot_P39518 [cytoplasm] -> ATP [peroxisome] + coenzyme A [peroxisome] + oleate [peroxisome]
   Genes: FAA2 [YER015W]

110. fatty-acid--CoA ligase (arachidate), cell envelope (No1)
   ATP [cell envelope] + coenzyme A [cell envelope] + arachidate [cell envelope] + 0.00957854 prot_P39002 [cytoplasm] -> AMP [cell envelope] + diphosphate [cell envelope] + icosanoyl-CoA [cell envelope]
   Genes: FAA3 [YIL009W]

111. fatty-acid--CoA ligase (arachidate), cell envelope (reversible) (No1)
   AMP [cell envelope] + diphosphate [cell envelope] + icosanoyl-CoA [cell envelope] + 0.000792707 prot_P39002 [cytoplasm] -> ATP [cell envelope] + coenzyme A [cell envelope] + arachidate [cell envelope]
   Genes: FAA3 [YIL009W]

112. fatty-acid--CoA ligase (behenate), cell envelope (No1)
   ATP [cell envelope] + coenzyme A [cell envelope] + behenate [cell envelope] + 0.00957854 prot_P39002 [cytoplasm] -> AMP [cell envelope] + diphosphate [cell envelope] + docosanoyl-CoA [cell envelope]
   Genes: FAA3 [YIL009W]

113. fatty-acid--CoA ligase (behenate), cell envelope (reversible) (No1)
   AMP [cell envelope] + diphosphate [cell envelope] + docosanoyl-CoA [cell envelope] + 0.000792707 prot_P39002 [cytoplasm] -> ATP [cell envelope] + coenzyme A [cell envelope] + behenate [cell envelope]
   Genes: FAA3 [YIL009W]

114. fatty-acid--CoA ligase (lignoceric acid), cell envelope (No1)
   ATP [cell envelope] + coenzyme A [cell envelope] + lignoceric acid [cell envelope] + 0.00957854 prot_P39002 [cytoplasm] -> AMP [cell envelope] + diphosphate [cell envelope] + tetracosanoyl-CoA [cell envelope]
   Genes: FAA3 [YIL009W]

115. fatty-acid--CoA ligase (lignoceric acid), cell envelope (reversible) (No1)
   AMP [cell envelope] + diphosphate [cell envelope] + tetracosanoyl-CoA [cell envelope] + 0.000792707 prot_P39002 [cytoplasm] -> ATP [cell envelope] + coenzyme A [cell envelope] + lignoceric acid [cell envelope]
   Genes: FAA3 [YIL009W]

116. fatty-acid--CoA ligase (cerotic acid), cell envelope (No1)
   ATP [cell envelope] + coenzyme A [cell envelope] + cerotic acid [cell envelope] + 0.00957854 prot_P39002 [cytoplasm] -> AMP [cell envelope] + diphosphate [cell envelope] + hexacosanoyl-CoA [cell envelope]
   Genes: FAA3 [YIL009W]

117. fatty-acid--CoA ligase (cerotic acid), cell envelope (reversible) (No1)
   AMP [cell envelope] + diphosphate [cell envelope] + hexacosanoyl-CoA [cell envelope] + 0.000792707 prot_P39002 [cytoplasm] -> ATP [cell envelope] + coenzyme A [cell envelope] + cerotic acid [cell envelope]
   Genes: FAA3 [YIL009W]

Genes: POT1, ERG10, POX1, ADH2, ADH4, ADH3, ADH5, SFA1, ADH1, ALD6, ALD4, ALD5, FAA2, DIT2, DIT1, FAA1, FAA4, FAA3, ECI1